One subsystem of AGORA2 Klebsiella pneumoniae 646 1568, a genome-scale metabolic model of Klebsiella pneumoniae 646 1568, version 2.01: 5 reactions and 4 genes.
Reactions are grouped by the subsystem they have in other AGORA2 strains.

reaction | equation | compartment | EC | gene rule | PMID
NADH:hydroxylamine oxidoreductase | H2O + NAD+ + Ammonium <=> 2 H+ + Hydroxylamine + NADH | cytoplasm | - | J054_RS10265 or WP_002896412.1 | -
nitric oxide dioxygenase | NADH + 2 Nitric oxide + 2 O2 => H+ + NAD+ + 2 Nitrate | cytoplasm | 1.14.12.17 | 1304924.3.4607_88.peg | -
nitrate reductase NADH | H+ + NADH + Nitrate => H2O + NAD+ + Nitrite | cytoplasm | 1.7.1.1 | 1304924.3.3332_34.peg | -
nitrate reductase NADPH | H+ + NADPH + Nitrate => H2O + NADP+ + Nitrite | cytoplasm | 1.7.1.3 | 1304924.3.3332_34.peg | -
nitric oxide dioxygenase | NADPH + 2 Nitric oxide + 2 O2 => H+ + NADP+ + 2 Nitrate | cytoplasm | 1.14.12.17 | 1304924.3.4607_88.peg | -

Subsystem: Nitrogen metabolism